AGORA 1.03 Parvimonas micra ATCC 33270: Pyruvate metabolism
Organism: Parvimonas micra ATCC 33270
9 reactions and 11 genes.

reaction | equation | compartment | EC | gene rule | PMID
aldehyde dehydrogenase (aminoacetaldehyde, nad[c]) | Aminoacetaldehyde + H2O + NAD+ ⇌ Glycine + 2 H+ + NADH | cytosol | - | 411465.1.peg.381 | -
acetate kinase | acetate + ATP ⇌ Acetyl phosphate + ADP | cytosol | 2.7.2.1, 2.7.2.15 | 411465.1.peg.298 | -
phosphotransacetylase | Acetyl-CoA + phosphate ⇌ Acetyl phosphate + CoA | cytosol | 2.3.1.8 | 411465.1.peg.484 | -
2-Oxogluterate synthase | CO2 + NADH + Succinyl-CoA → 2-Oxoglutarate + CoA + NAD+ | cytosol | - | 411465.10.peg.337 | -
alcohol dehydrogenase (glycerol) | D-Glyceraldehyde + H+ + NADH ⇌ Glycerol + NAD+ | cytosol | 1.1.1.21, 1.1.1.72 | 411465.1.peg.179 | -
alcohol dehydrogenase (butanol) | butanol + NAD+ ⇌ Butanal + H+ + NADH | cytosol | 1.1.1, 1.1.1.- | 411465.1.peg.41 | -
Malic Enzyme (NADP) | (S)-malate(2-) + NADP+ → CO2 + NADPH + pyruvate | cytosol | 1.1.1.40 | 411465.1.peg.767 | -
pyruvate formate lyase | CoA + pyruvate → Acetyl-CoA + Formate | cytosol | 2.3.1.54 | 411465.1.peg.177 and 411465.1.peg.178 | -
Acetyl-CoA:carbon-dioxide ligase (ADP-forming) | Acetyl-CoA + Carboxybiotin-carboxyl-carrier protein → Holocarboxylase (biotin covalent bound to Lys residue of apoC) + Malonyl-CoA | cytosol | - | 411465.1.peg.813 and 411465.1.peg.814 | -

Genes: 411465.1.peg.381, 411465.1.peg.813, 411465.1.peg.814, 411465.1.peg.298, 411465.10.peg.337, 411465.1.peg.179, 411465.1.peg.41, 411465.1.peg.767, 411465.1.peg.177, 411465.1.peg.178, 411465.1.peg.484